Pathway: Nitrogen cycle - Brucella abortus A13334
KEGG pathway baa01310
Organism: Brucella abortus A13334 (Prokaryotes > Bacteria > Alphaproteobacteria > Brucella)
The steps and any description are KEGG's general ones. This genome's genes are matched to them by orthology.
Class: Pathway map

[Denitrification, nitrate => nitrogen (module M00529, complete in this genome)]
1. Nitrate => Nitrite. Nitrite + Acceptor + H2O <=> Nitrate + Reduced acceptor (R00798, EC 1.7.99.-). Catalysed by nitrate reductase / nitrite oxidoreductase, alpha subunit: BAA13334_II01620; nitrate reductase / nitrite oxidoreductase, beta subunit: BAA13334_II01622; nitrate reductase gamma subunit: BAA13334_II01626.
2. Nitrite => Nitric oxide. Nitric oxide + H2O + Ferricytochrome c <=> Nitrite + Ferrocytochrome c + H+ (R00783, EC 1.7.2.1). Catalysed by nitrite reductase (NO-forming): BAA13334_II01682. Alternatively: Nitric oxide + H2O + Oxidized azurin <=> Nitrite + Reduced azurin + H+ (R00785, EC 1.7.2.1). Catalysed by nitrite reductase (NO-forming): BAA13334_II01682.
3. Nitric oxide => Nitrous oxide. 2 Nitric oxide + 2 Ferrocytochrome c + 2 H+ <=> Nitrous oxide + 2 Ferricytochrome c + H2O (R00294, EC 1.7.2.5). Catalysed by nitric oxide reductase subunit C: BAA13334_II01701; nitric oxide reductase subunit B: BAA13334_II01699.
4. Nitrous oxide => Nitrogen. Nitrogen + 2 Ferricytochrome c + H2O <=> Nitrous oxide + 2 Ferrocytochrome c + 2 H+ (R02804, EC 1.7.2.4). Catalysed by nitrous-oxide reductase: BAA13334_II01657.

[Further reactions]
- Nitrate => Nitrite. Nitrate + Hydroquinone <=> Nitrite + Quinone + H2O (R09497, EC 1.7.5.1). Catalysed by nitrate reductase / nitrite oxidoreductase, alpha subunit: BAA13334_II01620; nitrate reductase / nitrite oxidoreductase, beta subunit: BAA13334_II01622; nitrate reductase gamma subunit: BAA13334_II01626.

[Modules complete in this genome]
- Denitrification, nitrate => nitrogen (M00529)
